AGORA2 Lactobacillus crispatus 125 2 CHN: Pyrimidine catabolism
Organism: Lactobacillus crispatus 125 2 CHN
3 reactions and 4 genes.
Reactions are grouped by the subsystem they have in other AGORA2 strains.

reaction | equation | compartment | EC | gene rule | PMID
DCMPDAi: dCMP deaminase irreversible | dCMP + Water + proton -> dUMP + Ammonium | cytoplasm | - | 575595.3.peg.1570 | -
DUTPDP: DUTP Diphosphatase | dUTP + Water -> dUMP + proton + Diphosphate | cytoplasm | 3.6.1.-, 3.6.1.23, 3.6.1.9 | 575595.3.peg.1722 | -
PYNP2r: Pyrimidine-Nucleoside Phosphorylase (Uracil) | hydrogenphosphate + Uridine <-> alpha-D-Ribose 1-phosphate + uracil | cytoplasm | 2.4.2.2, 2.4.2.3 | 575595.3.peg.210 and 575595.3.peg.211 | -

Genes: 575595.3.peg.1570, 575595.3.peg.1722, 575595.3.peg.210, 575595.3.peg.211